Nucleotides and nucleic acids in Bacillus subtilis subsp. subtilis str. 168
Subsystem of ibsu1147_bigg (kagekageyamayama/B.subtillis-EPS-GEM), a genome-scale metabolic model of Bacillus subtilis subsp. subtilis str. 168. It holds 7 reactions and 4 genes.
The model file names no subsystems; reactions are grouped by the subsystem or pathway that their identifiers have in BiGG, VMH, KEGG or MetaCyc, so a group may be only a fragment of its pathway.

- 2',3'-Cyclic CMP + H2O -> 3'-CMP in the cytosol. 2',3'-cyclic-nucleotide 2'-phosphodiesterase (EC 3.1.4.16)|5'-nucleotidase (EC 3.1.3.5), encoded by yfkN.
- H+ + Nebularine + Orthophosphate <-> Purine + alpha-D-Ribose 1-phosphate in the cytosol. Purine nucleoside phosphorylase (EC 2.4.2.1), encoded by deoD or pupG.
- GTP + NAD+ -> GDP + NADP+ in the cytosol. NAD kinase (EC 2.7.1.23), encoded by ppnKA.
- dATP + NAD+ -> dADP + NADP+ in the cytosol. NAD kinase (EC 2.7.1.23), encoded by ppnKA.
- dGTP + NAD+ -> dGDP + NADP+ in the cytosol. NAD kinase (EC 2.7.1.23), encoded by ppnKA.
- dCTP + NAD+ -> dCDP + NADP+ in the cytosol. NAD kinase (EC 2.7.1.23), encoded by ppnKA.
- dTTP + NAD+ -> dTDP + NADP+ in the cytosol. NAD kinase (EC 2.7.1.23), encoded by ppnKA.